ModelinRefCondition_mlthf_c (bgoli/cbmpy-dev): Galactolipids metabolism
Organism: an organism or community that the file does not name
23 reactions.
The model file names no subsystems; reactions are grouped by the subsystem or pathway that their identifiers have in BiGG, VMH, KEGG or MetaCyc, so a group may be only a fragment of its pathway.

1. Phosphatidate phosphatase (n-C18_3) (PAPA183_6_9_12)
   H2O + 1,2-dioctadec-6-9-12-trienoyl-sn-glycerol 3-phosphate -> Phosphate + 1,2-Diacyl-sn-glycerol (dioctadec-6-9-12-trienoyl, n-C18_3)  (cytosol)

2. UDPgalactose_1,2-diacylglycerol 3-beta-D-galactosyltransferase (n-C18_3) (MGDG183_6_9_12)
   UDPgalactose + 1,2-Diacyl-sn-glycerol (dioctadec-6-9-12-trienoyl, n-C18_3) -> H+ + UDP + 1,2-Diacyl-3-beta-D-galactosyl-sn-glycerol (n-C18_3)  (cytosol)

3. digalactosyldiacylglycerol synthase (n-C18_3) (DGDG183_6_9_12)
   UDPgalactose + 1,2-Diacyl-3-beta-D-galactosyl-sn-glycerol (n-C18_3) -> UDP + Digalactosyl-diacylglycerol(n-C18_3)  (cytosol)

4. Phosphatidate phosphatase (n-C18_1) (PAPA181_9)
   H2O + 1,2-dioctadec-9-enoyl-sn-glycerol 3-phosphate -> Phosphate + 1,2-Diacyl-sn-glycerol (dioctadec-9-enoyl, n-C18_1)  (cytosol)

5. UDPgalactose_1,2-diacylglycerol 3-beta-D-galactosyltransferase (n-C18_1) (MGDG181_9)
   UDPgalactose + 1,2-Diacyl-sn-glycerol (dioctadec-9-enoyl, n-C18_1) -> H+ + UDP + 1,2-Diacyl-3-beta-D-galactosyl-sn-glycerol (n-C18_1)  (cytosol)

6. digalactosyldiacylglycerol synthase (n-C18_1) (DGDG181_9)
   UDPgalactose + 1,2-Diacyl-3-beta-D-galactosyl-sn-glycerol (n-C18_1) -> UDP + Digalactosyl-diacylglycerol(n-C18_1)  (cytosol)

7. Phosphatidate phosphatase (n-C18_4) (PAPA184_6_9_12_15)
   H2O + 1,2-dioctadec-6-9-12-15-tetraenoyl-sn-glycerol 3-phosphate -> Phosphate + 1,2-Diacyl-sn-glycerol (dioctadec-6-9-12-15-tetraenoyl, n-C18_4)  (cytosol)

8. UDPgalactose_1,2-diacylglycerol 3-beta-D-galactosyltransferase (n-C18_4) (MGDG184_6_9_12_15)
   UDPgalactose + 1,2-Diacyl-sn-glycerol (dioctadec-6-9-12-15-tetraenoyl, n-C18_4) -> H+ + UDP + 1,2-Diacyl-3-beta-D-galactosyl-sn-glycerol (n-C18_4)  (cytosol)

9. digalactosyldiacylglycerol synthase (n-C18_4) (DGDG184_6_9_12_15)
   UDPgalactose + 1,2-Diacyl-3-beta-D-galactosyl-sn-glycerol (n-C18_4) -> UDP + Digalactosyl-diacylglycerol(n-C18_4)  (cytosol)

10. Phosphatidate phosphatase (n-C18_2) (PAPA182_9_12)
   H2O + 1,2-dioctadec-9-12-dienoyl-sn-glycerol 3-phosphate -> Phosphate + 1,2-Diacyl-sn-glycerol (dioctadec-9-12-dienoyl, n-C18_2)  (cytosol)

11. UDPgalactose_1,2-diacylglycerol 3-beta-D-galactosyltransferase (n-C18_2) (MGDG182_9_12)
   UDPgalactose + 1,2-Diacyl-sn-glycerol (dioctadec-9-12-dienoyl, n-C18_2) -> H+ + UDP + 1,2-Diacyl-3-beta-D-galactosyl-sn-glycerol (n-C18_2)  (cytosol)

12. digalactosyldiacylglycerol synthase (n-C18_2) (DGDG182_9_12)
   UDPgalactose + 1,2-Diacyl-3-beta-D-galactosyl-sn-glycerol (n-C18_2) -> UDP + Digalactosyl-diacylglycerol(n-C18_2)  (cytosol)

13. UDPgalactose_1,2-diacylglycerol 3-beta-D-galactosyltransferase (n-C16_0) (MGDG160)
   UDPgalactose + 1,2-Diacyl-sn-glycerol (dihexadecanoyl, n-C16_0) -> H+ + 1,2-Diacyl-3-beta-D-galactosyl-sn-glycerol (n-C16) + UDP  (cytosol)

14. digalactosyldiacylglycerol synthase (n-C16_0) (DGDG160)
   UDPgalactose + 1,2-Diacyl-3-beta-D-galactosyl-sn-glycerol (n-C16) -> Digalactosyl-diacylglycerol(n-C16) + UDP  (cytosol)

15. UDPgalactose_1,2-diacylglycerol 3-beta-D-galactosyltransferase (n-C16_1) (MGDG161)
   UDPgalactose + 1,2-Diacyl-sn-glycerol (dihexadec-9-enoyl, n-C16_1) -> H+ + UDP + 1,2-Diacyl-3-beta-D-galactosyl-sn-glycerol (n-C16_1)  (cytosol)

16. digalactosyldiacylglycerol synthase (n-C16_1) (DGDG161)
   UDPgalactose + 1,2-Diacyl-3-beta-D-galactosyl-sn-glycerol (n-C16_1) -> UDP + Digalactosyl-diacylglycerol(n-C16_1)  (cytosol)

17. UDPgalactose_1,2-diacylglycerol 3-beta-D-galactosyltransferase (n-C18_1) (MGDG181)
   UDPgalactose + 1,2-Diacyl-sn-glycerol (dioctadec-11-enoyl, n-C18_1) -> H+ + UDP + 1,2-Diacyl-3-beta-D-galactosyl-sn-glycerol (n-C18_1)  (cytosol)

18. digalactosyldiacylglycerol synthase (n-C18_1) (DGDG181)
   UDPgalactose + 1,2-Diacyl-3-beta-D-galactosyl-sn-glycerol (n-C18_1) -> UDP + Digalactosyl-diacylglycerol(n-C18_1)  (cytosol)

19. UDPgalactose_1,2-diacylglycerol 3-beta-D-galactosyltransferase (n-C18_0) (MGDG180)
   UDPgalactose + 1,2-Diacyl-sn-glycerol (dioctadecanoyl, n-C18_0) -> H+ + UDP + 1,2-Diacyl-3-beta-D-galactosyl-sn-glycerol (n-C18_0)  (cytosol)

20. digalactosyldiacylglycerol synthase (n-C18_0) (DGDG180)
   UDPgalactose + 1,2-Diacyl-3-beta-D-galactosyl-sn-glycerol (n-C18_0) -> UDP + Digalactosyl-diacylglycerol(n-C18_0)  (cytosol)

21. Phosphatidate phosphatase (n-C18_3) (PAPA183_9_12_15)
   H2O + 1,2-dioctadec-9-12-15-trienoyl-sn-glycerol 3-phosphate -> Phosphate + 1,2-Diacyl-sn-glycerol (dioctadec-9-12-15-trienoyl, n-C18_3)  (cytosol)

22. UDPgalactose_1,2-diacylglycerol 3-beta-D-galactosyltransferase (n-C18_3) (MGDG183_9_12_15)
   UDPgalactose + 1,2-Diacyl-sn-glycerol (dioctadec-9-12-15-trienoyl, n-C18_3) -> H+ + UDP + 1,2-Diacyl-3-beta-D-galactosyl-sn-glycerol (n-C18_3)  (cytosol)

23. digalactosyldiacylglycerol synthase (n-C18_3) (DGDG183_9_12_15)
   UDPgalactose + 1,2-Diacyl-3-beta-D-galactosyl-sn-glycerol (n-C18_3) -> UDP + Digalactosyl-diacylglycerol(n-C18_3)  (cytosol)